Arabidopsis (sysbiolux/ISB705MetabolicNetworkModeling): Metabolism of xenobiotics by cytochrome P450
Organism: Arabidopsis thaliana
19 reactions and 17 genes.
The model file names no subsystems; reactions are grouped by the subsystem or pathway that their identifiers have in BiGG, VMH, KEGG or MetaCyc, so a group may be only a fragment of its pathway.

1. glutathione S-transferase, putative
   (1R,2S)-Naphthalene 1,2-oxide + Glutathione => (1R)-Hydroxy-(2R)-glutathionyl-1,2-dihydronaphthalene  (cytosol)
   Genes: GSTF7 or GSTF5 or GSTF4 or AT1G65820 or GSTF3 or GSTU6 or GSTU4 or GSTU2 or GSTU1 or GSTF9 or GSTF8 or GSTF11 or GSTU27

2. glutathione S-transferase, putative
   (1S,2R)-Naphthalene 1,2-oxide + Glutathione => (1R)-Glutathionyl-(2R)-hydroxy-1,2-dihydronaphthalene  (cytosol)
   Genes: GSTF7 or GSTF5 or GSTF4 or AT1G65820 or GSTF3 or GSTU6 or GSTU4 or GSTU2 or GSTU1 or GSTF9 or GSTF8 or GSTF11 or GSTU27

3. glutathione S-transferase, putative
   (1S,2R)-Naphthalene 1,2-oxide + Glutathione => (1S)-Hydroxy-(2S)-glutathionyl-1,2-dihydronaphthalene  (cytosol)
   Genes: GSTF7 or GSTF5 or GSTF4 or AT1G65820 or GSTF3 or GSTU6 or GSTU4 or GSTU2 or GSTU1 or GSTF9 or GSTF8 or GSTF11 or GSTU27

4. glutathione S-transferase, putative
   1-Nitronaphthalene-7,8-oxide + Glutathione => 1-Nitro-7-hydroxy-8-glutathionyl-7,8-dihydronaphthalene  (cytosol)
   Genes: GSTF7 or GSTF5 or GSTF4 or AT1G65820 or GSTF3 or GSTU6 or GSTU4 or GSTU2 or GSTU1 or GSTF9 or GSTF8 or GSTF11 or GSTU27

5. glutathione S-transferase, putative
   1-Nitronaphthalene-7,8-oxide + Glutathione => 1-Nitro-7-glutathionyl-8-hydroxy-7,8-dihydronaphthalene  (cytosol)
   Genes: GSTF7 or GSTF5 or GSTF4 or AT1G65820 or GSTF3 or GSTU6 or GSTU4 or GSTU2 or GSTU1 or GSTF9 or GSTF8 or GSTF11 or GSTU27

6. glutathione S-transferase, putative
   1-Nitronaphthalene-5,6-oxide + Glutathione => 1-Nitro-5-hydroxy-6-glutathionyl-5,6-dihydronaphthalene  (cytosol)
   Genes: GSTF7 or GSTF5 or GSTF4 or AT1G65820 or GSTF3 or GSTU6 or GSTU4 or GSTU2 or GSTU1 or GSTF9 or GSTF8 or GSTF11 or GSTU27

7. glutathione S-transferase, putative
   1-Nitronaphthalene-5,6-oxide + Glutathione => 1-Nitro-5-glutathionyl-6-hydroxy-5,6-dihydronaphthalene  (cytosol)
   Genes: GSTF7 or GSTF5 or GSTF4 or AT1G65820 or GSTF3 or GSTU6 or GSTU4 or GSTU2 or GSTU1 or GSTF9 or GSTF8 or GSTF11 or GSTU27

8. glutathione S-transferase, putative
   Bromobenzene-3,4-oxide + Glutathione => 3,4-Dihydro-3-hydroxy-4-S-glutathionyl bromobenzene  (cytosol)
   Genes: GSTF7 or GSTF5 or GSTF4 or AT1G65820 or GSTF3 or GSTU6 or GSTU4 or GSTU2 or GSTU1 or GSTF9 or GSTF8 or GSTF11 or GSTU27

9. glutathione S-transferase, putative
   Bromobenzene-2,3-oxide + Glutathione => 2,3-Dihydro-2-S-glutathionyl-3-hydroxy bromobenzene  (cytosol)
   Genes: GSTF7 or GSTF5 or GSTF4 or AT1G65820 or GSTF3 or GSTU6 or GSTU4 or GSTU2 or GSTU1 or GSTF9 or GSTF8 or GSTF11 or GSTU27

10. glutathione S-transferase, putative
   Benzo[a]pyrene-4,5-oxide + Glutathione => 4,5-Dihydro-4-hydroxy-5-S-glutathionyl-benzo[a]pyrene  (cytosol)
   Genes: GSTF7 or GSTF5 or GSTF4 or AT1G65820 or GSTF3 or GSTU6 or GSTU4 or GSTU2 or GSTU1 or GSTF9 or GSTF8 or GSTF11 or GSTU27

11. glutathione S-transferase, putative
   Benzo[a]pyrene-7,8-diol + Glutathione => 7,8-Dihydro-7-hydroxy-8-S-glutathionyl-benzo[a]pyrene + H2O_c  (cytosol)
   Genes: GSTF7 or GSTF5 or GSTF4 or AT1G65820 or GSTF3 or GSTU6 or GSTU4 or GSTU2 or GSTU1 or GSTF9 or GSTF8 or GSTF11 or GSTU27

12. glutathione S-transferase, putative
   2,2-Dichloroacetaldehyde + Glutathione => S-(2,2-Dichloro-1-hydroxy)ethyl glutathione  (cytosol)
   Genes: GSTF7 or GSTF5 or GSTF4 or AT1G65820 or GSTF3 or GSTU6 or GSTU4 or GSTU2 or GSTU1 or GSTF9 or GSTF8 or GSTF11 or GSTU27

13. glutathione S-transferase, putative
   1,1-Dichloroethylene epoxide + Glutathione => 2-(S-Glutathionyl)acetyl chloride + HCl  (cytosol)
   Genes: GSTF7 or GSTF5 or GSTF4 or AT1G65820 or GSTF3 or GSTU6 or GSTU4 or GSTU2 or GSTU1 or GSTF9 or GSTF8 or GSTF11 or GSTU27

14. glutathione S-transferase, putative
   2-(S-Glutathionyl)acetyl chloride + Glutathione => 2-(S-Glutathionyl)acetyl glutathione + HCl  (cytosol)
   Genes: GSTF7 or GSTF5 or GSTF4 or AT1G65820 or GSTF3 or GSTU6 or GSTU4 or GSTU2 or GSTU1 or GSTF9 or GSTF8 or GSTF11 or GSTU27

15. glutathione S-transferase, putative
   Chloroacetyl chloride + Glutathione => HCl + S-(2-Chloroacetyl)glutathione  (cytosol)
   Genes: GSTF7 or GSTF5 or GSTF4 or AT1G65820 or GSTF3 or GSTU6 or GSTU4 or GSTU2 or GSTU1 or GSTF9 or GSTF8 or GSTF11 or GSTU27

16. glutathione S-transferase, putative
   Glutathione + Trichloroethene => HCl + S-(1,2-Dichlorovinyl)glutathione  (cytosol)
   Genes: GSTF7 or GSTF5 or GSTF4 or AT1G65820 or GSTF3 or GSTU6 or GSTU4 or GSTU2 or GSTU1 or GSTF9 or GSTF8 or GSTF11 or GSTU27

17. alcohol dehydrogenase, putative
   Chloral hydrate + H+_c + NADH => H2O_c + NAD+ + Trichloroethanol  (cytosol)
   Genes: AT1G22430 or AT1G22440 or AT5G42250 or HOT5

18. glutathione S-transferase, putative
   1,2-Dibromoethane + Glutathione => Glutathione episulfonium ion + 2 Hydrobromic acid  (cytosol)
   Genes: GSTF7 or GSTF5 or GSTF4 or AT1G65820 or GSTF3 or GSTU6 or GSTU4 or GSTU2 or GSTU1 or GSTF9 or GSTF8 or GSTF11 or GSTU27

19. glutathione S-transferase, putative
   2-Bromoacetaldehyde + Glutathione => Hydrobromic acid + S-(Formylmethyl)glutathione  (cytosol)
   Genes: GSTF7 or GSTF5 or GSTF4 or AT1G65820 or GSTF3 or GSTU6 or GSTU4 or GSTU2 or GSTU1 or GSTF9 or GSTF8 or GSTF11 or GSTU27

Genes: GSTF7, GSTF5, GSTF4, AT1G65820, GSTF3, GSTU6, GSTU4, GSTU2, GSTU1, GSTF9, GSTF8, GSTF11, GSTU27, AT1G22430, AT1G22440, AT5G42250, HOT5